Thiamine metabolism in Streptococcus mutans TCI 196
Subsystem of AGORA2 Streptococcus mutans TCI 196, a genome-scale metabolic model of Streptococcus mutans TCI 196, version 2.01. It holds 5 reactions and 9 genes.

1. Thiamine-Triphosphatase, EC 3.6.1.28
   H2O + thiamine(1+) triphosphate(4-) => H+ + phosphate + Thiamine diphosphate  (cytosol)
   Genes: WP_002265591.1
   KEGG R00618; MetaNetX MNXR104825

2. thiazole phosphate synthesis
   ATP + L-cysteine + 1-deoxy-D-xylulose 5-phosphate + L-tyrosine => 4-Hydroxy-benzyl alcohol + 4-Methyl-5-(2-phosphoethyl)-thiazole + L-alanine + AMP + CO2 + H2O + H+ + Diphosphate  (cytosol)
   Genes: unknown genes and (K9M_RS0104690 or I6L88_RS04155 [WP_002262287.1] or I6L88_RS07735 [WP_002271229.1]) and unknown gene
   MetaNetX MNXR69971

3. Thiamin Pyrophosphokinase (Ec 2.7.6.2)
   ATP + Thiamin => AMP + H+ + Thiamine diphosphate  (cytosol)
   Genes: K9M_RS0101495
   KEGG R00619; MetaNetX MNXR104886

4. thiaminase, EC 3.5.99.2
   H2O + Thiamin => 4-Amino-5-hydroxymethyl-2-methylpyrimidine + 4-Methyl-5-(2-hydroxyethyl)-thiazole + H+  (cytosol)
   Genes: K9M_RS0102805 or nagB [WP_002261905.1]
   MetaNetX MNXR5106

5. thiamine-phosphate kinase, EC 2.7.4.16
   ATP + Thiamin monophosphate => ADP + Thiamine diphosphate  (cytosol)
   Genes: K9M_RS0104180 or WP_002263657.1

Genes: WP_002265591.1, K9M_RS0104690, I6L88_RS04155, I6L88_RS07735, K9M_RS0101495, K9M_RS0102805, nagB, K9M_RS0104180, WP_002263657.1